adenosylcobinamide-GDP biosynthesis from cobyrinate a,c-diamide in an organism or community that the file does not name
Subsystem of filtered-Reactions.tbl (DriesClose/Validation-PaRMMoSaHN), a genome-scale metabolic model of an organism or community that the file does not name. It holds 3 reactions and 2 genes.

1. adenosylcobyric acid synthase (glutamine-hydrolysing) (rxn03540_c0), EC 6.3.5.10
   4 H2O + 4 ATP + 4 L-Glutamine + Adenosyl cobyrinate diamide → 4 H+ + 4 ADP + 4 Phosphate + 4 L-Glutamate + Adenosylcobyric acid  (cytosol)
   Genes: BPNJPA_06820

2. adenosylcobyric acid:(R)-1-aminopropan-2-yl phosphate ligase (rxn04384_c0), EC 6.3.1.10
   ATP + Adenosylcobyric acid + (R)-1-Aminopropan-2-yl phosphate → H+ + ADP + Phosphate + Adenosyl cobinamide phosphate  (cytosol)
   Genes: BPNJPA_05195

3. adenosylcobyric acid:(R)-1-aminopropan-2-ol ligase (ADP-forming) (rxn05054_c0), EC 6.3.1.10
   ATP + 1-Aminopropan-2-ol + Adenosylcobyric acid → H+ + ADP + Phosphate + Adenosyl cobinamide  (cytosol)
   Genes: BPNJPA_05195